One subsystem of Lactobacillus gasseri DSM 14869 (Tjmoutinho/Lactobacillus), a genome-scale metabolic model of Lactobacillus gasseri DSM 14869: 7 reactions and 10 genes.
The model file names no subsystems; reactions are grouped by the subsystem or pathway that their identifiers have in BiGG, VMH, KEGG or MetaCyc, so a group may be only a fragment of its pathway.

1. (R)-Lactate:ferricytochrome-c 2-oxidoreductase, EC 1.1.2.4
   2 Cytochrome c3+ + D-Lactate <=> Pyruvate + 2 H+ + 2 Cytochrome c2+  (cytosol)
   Genes: 1380360_._3_._peg_._1454

2. Pyruvate:oxygen 2-oxidoreductase (phosphorylating), EC 1.2.3.3
   O2 + Phosphate + Pyruvate + H+ => CO2 + H2O2 + Acetylphosphate  (cytosol)
   Genes: 1380360_._3_._peg_._1500

3. (R)-Lactate:NAD+ oxidoreductase, EC 1.1.1.28
   NAD + D-Lactate <=> NADH + Pyruvate + H+  (cytosol)
   Genes: 1380360_._3_._peg_._1454 or 1380360_._3_._peg_._1454

4. (S)-Lactate:ferricytochrome-c 2-oxidoreductase, EC 1.1.2.3
   2 Cytochrome c3+ + L-Lactate <=> Pyruvate + 2 H+ + 2 Cytochrome c2+  (cytosol)
   Genes: 1380360_._3_._peg_._1225 or 1380360_._3_._peg_._1541 or 1380360_._3_._peg_._30 or 1380360_._3_._peg_._751

5. phosphate:oxaloacetate carboxy-lyase (adding phosphate;phosphoenolpyruvate-forming), EC 4.1.1.31
   Phosphate + Oxaloacetate + H+ <=> H2O + CO2 + Phosphoenolpyruvate  (cytosol)
   Genes: 1380360_._3_._peg_._485

6. oxaloacetate carboxy-lyase (pyruvate-forming), EC 1.1.1.38, 1.1.1.40, 4.1.1.112
   Oxaloacetate + H+ => CO2 + Pyruvate  (cytosol)
   Genes: 1380360_._3_._peg_._551

7. (S)-lactate acetaldehyde-lyase (formate-forming), EC 4.1.2.36
   L-Lactate <=> Formate + Acetaldehyde  (cytosol)
   Genes: 1380360_._3_._peg_._111 or 1380360_._3_._peg_._112

Genes: 1380360_._3_._peg_._1500, 1380360_._3_._peg_._1454, 1380360_._3_._peg_._485, 1380360_._3_._peg_._551, 1380360_._3_._peg_._1225, 1380360_._3_._peg_._1541, 1380360_._3_._peg_._30, 1380360_._3_._peg_._751, 1380360_._3_._peg_._111, 1380360_._3_._peg_._112

Subsystem: Pyruvate metabolism